Other Amino Acid Metabolism in an organism or community that the file does not name
Subsystem of P2_G8 (Mvgnu/glyclact), a genome-scale metabolic model of an organism or community that the file does not name. It holds 3 reactions and 2 genes.
The model file names no subsystems; reactions are grouped by the subsystem or pathway that their identifiers have in BiGG, VMH, KEGG or MetaCyc, so a group may be only a fragment of its pathway.

reaction | equation | compartment | EC | gene rule | PMID
AABTN: 4 acetamidobutyrate deacetylase | 4 Acetamidobutanoate + H2O → 4-Aminobutanoate + Acetate | cytosol | 3.5.1.63 | - | -
AMID4: Amidase | Acetamide + H2O → Acetate + Ammonium | cytosol | 3.5.1.4 | MBJDDIIC_00715 | -
GTMLT: G glutamyltransferase | L-Alanine + Reduced glutathione → Cys Gly + 5 L Glutamyl L alanine | cytosol | 2.3.2.2 | MBJDDIIC_01634 | -